Inositol phosphate metabolism in Streptococcus salivarius
Subsystem of 1316413.3 (emmamglass/PATHGENN), a genome-scale metabolic model of Streptococcus salivarius. It holds 3 reactions and 2 genes.
The model file names no subsystems; reactions are grouped by the subsystem or pathway that their identifiers have in BiGG, VMH, KEGG or MetaCyc, so a group may be only a fragment of its pathway.
Gene identifiers with a prefix, such as ssah:HSISS4_00518, appear to be sequence matches in KEGG and can belong to other species.

1. scyllo-inositol:NADP+ oxidoreductase, EC 1.1.1.-, 1.1.1.371
   scyllo-Inositol + NADP <=> 2-Inosose + NADPH + H+  (cytosol)
   Genes: ssah:HSISS4_00518

2. 1D-myo-Inositol 1-phosphate phosphohydrolase, EC 3.1.3.25
   Inositol 1-phosphate + H2O => L-Inositol + Phosphate  (cytosol)
   Genes: ssah:HSISS4_00941

3. 1D-myo-Inositol 4-phosphate phosphohydrolase, EC 3.1.3.25
   Inositol 4-phosphate + H2O => Phosphate + L-Inositol  (cytosol)
   Genes: ssah:HSISS4_00941

Genes: ssah:HSISS4_00518, ssah:HSISS4_00941